blankName (saracardoso/Metabolic_Models): Glycerophospholipid metabolism
Organism: Homo sapiens
94 reactions and 109 genes.

1. MAR00448, EC 2.7.1.30
   ATP + glycerol → ADP + H+ + sn-glycerol-3-phosphate  (mitochondria)
   Genes: GK5 or GK2 or GK or GK3
   Evidence: PMID 6316940 Closed in the default model.

2. MAR00579, EC 2.3.1.15
   sn-glycerol-3-phosphate + acyl-CoA pool → CoA + 1-acylglycerol-3P pool  (mitochondria)
   Genes: GPAM or GPAT3 or GPAT4 or GPAT2
   Evidence: PMID 12573444, 17170135, 17389595

3. MAR00580, EC 2.3.1.51
   1-acylglycerol-3P pool + acyl-CoA pool → CoA + phosphatidate-CL pool  (mitochondria)
   Genes: ABHD5 or AGPAT4 or MBOAT2 or AGPAT5 or AGPAT3 or AGPAT2 or MBOAT1 or LCLAT1 or AGPAT1
   Evidence: PMID 16620771

4. MAR00581, EC 2.7.7.41
   CTP + H+ + phosphatidate-CL pool → CDP-diacylglycerol-CL pool + PPi  (mitochondria)
   Genes: CDS2 or CDS1
   Evidence: PMID 1330695, 9115637

5. MAR00582, EC 2.7.8.5
   CDP-diacylglycerol-CL pool + sn-glycerol-3-phosphate → CMP + H+ + PGP-CL pool  (mitochondria)
   Genes: PGS1
   Evidence: PMID 10799718, 12531542, 566612

6. MAR00584, EC 3.1.3.27
   H2O + PGP-CL pool → PG-CL pool + Pi  (mitochondria)
   Evidence: PMID 10799718, 12531542, 566612

7. MAR00586, EC 2.7.8.-
   CDP-diacylglycerol-CL pool + PG-CL pool → CL pool + CMP + H+  (mitochondria)
   Genes: CRLS1
   Evidence: PMID 10799718, 12531542, 1550861, 566612, 7833797

8. MAR00481, EC 1.1.1.8
   DHAP + H+ + NADH → NAD+ + sn-glycerol-3-phosphate  (peroxisome)
   Genes: GPD1L or GPD1
   Evidence: PMID 17045662, 7772607 Closed in the default model.

9. MAR00589, EC 2.3.1.51
   1-acylglycerol-3P pool + acyl-CoA pool → CoA + phosphatidate-LD-PC pool  (cytosol)
   Genes: ABHD5 or AGPAT4 or MBOAT2 or AGPAT5 or AGPAT3 or AGPAT2 or MBOAT1 or LCLAT1 or AGPAT1
   Evidence: PMID 16620771 Closed in the default model.

10. MAR00597, EC 3.1.3.4
   H2O + phosphatidate-LD-PC pool → 1,2-diacylglycerol-LD-PC pool + Pi  (cytosol)
   Genes: PLPP1 or LPIN2 or PLPPR2 or PLPPR4 or PLPPR3 or LPIN3 or LPIN1 or PLPP2 or PLPP5 or PLPP3 or PLPP4
   Evidence: PMID 8403799, 9370313 Closed in the default model.

11. MAR00625, EC 2.7.8.2
   1,2-diacylglycerol-LD-PC pool + CDP-choline → CMP + H+ + PC-LD pool  (cytosol)
   Genes: CHPT1 or CEPT1
   Evidence: PMID 3029085, 6295501

12. MAR00623, EC 2.7.8.29
   PC-LD pool + serine → choline + PS-LD pool  (cytosol)
   Genes: PTDSS1
   Evidence: PMID 10718344, 10600531

13. MAR00636, EC 2.7.1.32
   ATP + choline → ADP + H+ + phosphocholine  (cytosol)
   Genes: CHKB or CHKA
   Evidence: PMID 11964179, 1618328, 199433, 9370318 Closed in the default model.

14. MAR00638, EC 2.7.7.15
   CTP + H+ + phosphocholine → CDP-choline + PPi  (cytosol)
   Genes: PCYT1B or PCYT1A
   Evidence: PMID 10480912, 2557076, 8385107, 9593753

15. MAR00468, EC 2.7.8.2
   1,2-diacylglycerol-bile-PC pool + CDP-choline → bile-PC pool + CMP + H+  (cytosol)
   Genes: CHPT1 or CEPT1
   Evidence: PMID 3029085, 6295501

16. MAR08424, EC 3.1.3.75
   H2O + phosphocholine → choline + Pi  (cytosol)
   Genes: PHOSPHO1 Closed in the default model.

17. MAR00640, EC 2.3.1.6
   acetyl-CoA + choline → acetylcholine + CoA  (cytosol)
   Genes: CHAT Closed in the default model.

18. MAR00641, EC 3.1.1.7, 3.1.1.8
   acetylcholine + H2O → acetate + choline + H+  (cytosol)
   Genes: ACHE or BCHE Closed in the default model.

19. MAR00627, EC 4.1.1.65
   H+ + PS-LD pool → CO2 + PE-LD pool  (cytosol)
   Genes: PISD

20. MAR00622, EC 2.7.8.29
   PE-LD pool + serine → ethanolamine + PS-LD pool  (cytosol)
   Genes: PTDSS2
   Evidence: PMID 15052332 Closed in the default model.

21. MAR00647, EC 4.3.1.7
   ethanolamine → acetaldehyde + H+ + NH3  (cytosol) Closed in the default model.

22. MAR00648, EC 2.7.1.82
   ATP + ethanolamine → ADP + ethanolamine-phosphate + H+  (cytosol)
   Genes: CHKB or CHKA or ETNK1 or ETNK2
   Evidence: PMID 216713, 9370318 Closed in the default model.

23. MAR00649, EC 3.1.3.75
   ethanolamine-phosphate + H2O → ethanolamine + Pi  (cytosol)
   Genes: PHOSPHO1
   Evidence: PMID 14983068 Closed in the default model.

24. MAR00651, EC 2.7.7.14
   CTP + ethanolamine-phosphate + H+ → CDP-ethanolamine + PPi  (cytosol)
   Genes: PCYT2
   Evidence: PMID 8385107

25. MAR00614, EC 2.7.8.1
   1,2-diacylglycerol-LD-PE pool + CDP-ethanolamine → CMP + H+ + PE-LD pool  (cytosol)
   Genes: CEPT1 or SELENOI
   Evidence: PMID 17132865

26. MAR00642, EC 3.1.4.4
   H2O + PE-LD pool → ethanolamine + H+ + phosphatidate-LD-PE pool  (cytosol)
   Genes: PLD1 or PLD3 or PLD2 or PLD4
   Evidence: PMID 1869526 Closed in the default model.

27. MAR00598, EC 3.1.3.4
   H2O + phosphatidate-LD-PE pool → 1,2-diacylglycerol-LD-PE pool + Pi  (cytosol)
   Genes: PLPP1 or LPIN2 or PLPPR2 or PLPPR4 or PLPPR3 or LPIN3 or LPIN1 or PLPP2 or PLPP5 or PLPP3 or PLPP4
   Evidence: PMID 8403799, 9370313

28. MAR00643, EC 3.1.1.4
   H2O + PE-LD pool → 1-acyl-PE pool + H+ + fatty acid pool  (cytosol)
   Genes: PLA2G10 or PLA2G3 or PLA2G4C or PLA2G4A or PLA2G2D or PLA2G12A or PLA2G5 or PLA2G12B or PLA2G2F or PLA2G4D or PLB1 or PLA2G4F or JMJD7-PLA2G4B or PLA2G1B or PLAAT3 or PLA2G6 or PLA2G2C or PLA2G4E or PLA2G2A or PLA2G2E or PLA2G4B

29. MAR00644, EC 2.3.1.23
   1-acyl-PE pool + acyl-CoA pool → CoA + PE-LD pool  (cytosol)
   Genes: LPCAT2 or LPCAT3 or LPCAT1 or LPCAT4 Closed in the default model.

30. MAR00653, EC 2.1.1.17
   PE-LD pool + SAM → H+ + PE-NME-LD pool + SAH  (cytosol)
   Genes: PEMT

31. MAR00654, EC 2.1.1.17
   PE-NME-LD pool + SAM → H+ + PPE-NME2-LD pool + SAH  (cytosol)
   Genes: PEMT
   Evidence: PMID 12431977

32. MAR00657, EC 2.1.1.17
   PPE-NME2-LD pool + SAM → H+ + PC-LD pool + SAH  (cytosol)
   Genes: PEMT
   Evidence: PMID 12431977

33. MAR00629, EC 3.1.4.4
   H2O + PC-LD pool → choline + H+ + phosphatidate-LD-PC pool  (cytosol)
   Genes: PLD1 or PLD3 or PLD2 or PLD4 or PLD6
   Evidence: PMID 10425394, 10818442, 1869526 Closed in the default model.

34. MAR00630, EC 3.1.1.4
   H2O + PC-LD pool → 2-lysolecithin pool + H+ + fatty acid pool  (cytosol)
   Genes: PLA2G10 or PLA2G3 or PLA2G4C or PLA2G4A or PLA2G2D or PLA2G12A or PLA2G5 or PLA2G12B or PLA2G2F or PLA2G4D or PLB1 or PLA2G4F or JMJD7-PLA2G4B or PLA2G1B or PLAAT3 or PLA2G6 or PLA2G2C or PLA2G4E or PLA2G2A or PLA2G2E or PLA2G4B
   Evidence: PMID 11275266, 14744027, 7356635 Closed in the default model.

35. MAR00632, EC 2.3.1.23
   2-lysolecithin pool + acyl-CoA pool → CoA + PC-LD pool  (cytosol)
   Genes: LPCAT2 or LPCAT3 or LPCAT1 or LPCAT4

36. MAR00634, EC 2.3.1.43
   cholesterol + PC-LD pool → 2-lysolecithin pool + cholesterol-ester pool  (cytosol)
   Genes: LCAT
   Evidence: PMID 4335615, 4340992, 9829992

37. MAR00633, EC 3.1.1.5
   2-lysolecithin pool + H2O → H+ + sn-glycerol-3-PC + fatty acid pool  (cytosol)
   Genes: LYPLA2 or PNPLA6 or PLA2G15 or LGALS13 or CLC or PLA2G4A or LYPLA1 or PNPLA7 or PNPLA8 or PLB1 or ASPG or CLCF1 Closed in the default model.

38. MAR00635, EC 3.1.4.2
   H2O + sn-glycerol-3-PC → choline + H+ + sn-glycerol-3-phosphate  (cytosol)
   Genes: GPCPD1

39. MAR00483, EC 1.1.5.3
   sn-glycerol-3-phosphate [cytosol] + ubiquinone [mitochondria] → DHAP [cytosol] + ubiquinol [mitochondria]
   Genes: GPD2
   Evidence: PMID 11955283, 2115809, 2923620, 3338458, 340460, 8401296, 8549872, 8579375, 9171333, 9244403, 9559543

40. MAR00478, EC 1.1.1.94
   DHAP + H+ + NADPH → NADP+ + sn-glycerol-3-phosphate  (cytosol)
   Genes: GPD1
   Evidence: PMID 16460752

41. MAR00482, EC 1.1.5.3
   FAD + sn-glycerol-3-phosphate → DHAP + FADH2  (cytosol)
   Genes: GPD2

42. MAR00479, EC 1.1.1.8
   DHAP + H+ + NADH → NAD+ + sn-glycerol-3-phosphate  (cytosol)
   Genes: GPD1L or GPD1
   Evidence: PMID 17045662, 7772607 Closed in the default model.

43. Phosphatidyl-CMP: Glycerophosphate Phosphatidyltransferase, EC 2.7.8.11
   sn-glycerol-3-phosphate + CDP-diacylglycerol-CL pool → CMP + H+ + PGP-CL pool  (cytosol)
   Genes: PGS1
   Evidence: PMID 10799718

44. Phosphatidylglycerol Phosphate Phosphatase (Homo Sapiens), EC 3.1.3.27
   H2O + PGP-CL pool → Pi + PG-CL pool  (cytosol)
   Genes: PTPMT1
   Evidence: PMID 10799718

45. Cardiolipin Synthase (Homo Sapiens), EC 2.3.1.21
   PG-CL pool + CDP-diacylglycerol-CL pool → CL pool + CMP + H+  (cytosol)
   Genes: CRLS1
   Evidence: PMID 10799718

46. MAR09805, EC 3.1.4.38
   H2O + sn-glycerol-3-PC → glycerol + H+ + phosphocholine  (cytosol)
   Genes: ENPP6 Closed in the default model.

47. MAR00450, EC 2.7.1.30
   ATP + glycerol → ADP + H+ + sn-glycerol-3-phosphate  (cytosol)
   Genes: GK5 or GK2 or GK or GK3
   Evidence: PMID 15845384, 6316940 Closed in the default model.

48. Glycerophosphocholine Phosphodiesterase, EC 3.1.4.2
   H2O + sn-glycerol-3-PC → choline + H+ + Glycerol 2-Phosphate  (cytosol)
   Genes: GPCPD1
   Evidence: PMID 182119, 3829393

49. MAR07597
   alkyl-glycerone-3-phosphate + 2 H+ + NADPH + fatty acid pool → 2-acyl-1-alkyl-sn-glycero-3-phosphate + H2O + NADP+  (cytosol)

50. MAR00645, EC 3.1.1.5
   1-acyl-PE pool + H2O → H+ + sn-glycerol-3-PE + fatty acid pool  (cytosol)
   Genes: LYPLA2 or PNPLA6 or PLA2G15 or LGALS13 or CLC or PLA2G4A or LYPLA1 or PNPLA7 or PNPLA8 or PLB1 or ASPG or CLCF1

51. MAR00646, EC 3.1.4.2
   H2O + sn-glycerol-3-PE → ethanolamine + H+ + sn-glycerol-3-phosphate  (cytosol)
   Genes: GPCPD1

52. MAR00615, EC 2.7.8.1
   1,2-diacylglycerol-LD-PS pool + CDP-ethanolamine → CMP + H+ + PE-PS-LD pool  (cytosol)
   Genes: CEPT1 or SELENOI
   Evidence: PMID 17132865

53. MAR00616, EC 4.1.1.65
   CO2 + PE-PS-LD pool → H+ + PS-LD pool  (cytosol)
   Genes: PISD
   Evidence: PMID 15052332, 6859873, 9211308

54. MAR00660, EC 3.1.4.4
   H2O + PS-LD pool → H+ + phosphatidate-LD-PS pool + serine  (cytosol)
   Genes: PLD1 or PLD3 or PLD2 or PLD4
   Evidence: PMID 11182251

55. MAR00599, EC 3.1.3.4
   H2O + phosphatidate-LD-PS pool → 1,2-diacylglycerol-LD-PS pool + Pi  (cytosol)
   Genes: PLPP1 or LPIN2 or PLPPR2 or PLPPR4 or PLPPR3 or LPIN3 or LPIN1 or PLPP2 or PLPP5 or PLPP3 or PLPP4
   Evidence: PMID 8403799, 9370313

56. MAR04627, EC 2.1.1.103
   ethanolamine-phosphate + SAM → H+ + N-methylethanolamine-phosphate + SAH  (cytosol)
   Genes: CYP27A1
   Evidence: PMID 2403362 Closed in the default model.

57. MAR04838, EC 2.1.1.103
   N-methylethanolamine-phosphate + SAM → 2 H+ + phosphodimethylethanolamine + SAH  (cytosol)
   Genes: CYP27A1
   Evidence: PMID 2403362 Closed in the default model.

58. MAR04839, EC 2.1.1.103
   phosphodimethylethanolamine + SAM → phosphocholine + SAH  (cytosol)
   Genes: CYP27A1
   Evidence: PMID 2403362 Closed in the default model.

59. MAR00590, EC 2.3.1.51
   1-acylglycerol-3P pool + acyl-CoA pool → CoA + phosphatidate-LD-PE pool  (cytosol)
   Genes: ABHD5 or AGPAT4 or MBOAT2 or AGPAT5 or AGPAT3 or AGPAT2 or MBOAT1 or LCLAT1 or AGPAT1
   Evidence: PMID 16620771 Closed in the default model.

60. MAR00591, EC 2.3.1.51
   1-acylglycerol-3P pool + acyl-CoA pool → CoA + phosphatidate-LD-PS pool  (cytosol)
   Genes: ABHD5 or AGPAT4 or MBOAT2 or AGPAT5 or AGPAT3 or AGPAT2 or MBOAT1 or LCLAT1 or AGPAT1
   Evidence: PMID 16620771

61. MAR00592, EC 2.3.1.51
   1-acylglycerol-3P pool + acyl-CoA pool → CoA + phosphatidate-LD-PI pool  (cytosol)
   Genes: ABHD5 or AGPAT4 or MBOAT2 or AGPAT5 or AGPAT3 or AGPAT2 or MBOAT1 or LCLAT1 or AGPAT1
   Evidence: PMID 16620771 Closed in the default model.

62. MAR00600, EC 3.1.3.4
   H2O + phosphatidate-LD-PI pool → 1,2-diacylglycerol-LD-PI pool + Pi  (cytosol)
   Genes: PLPP1 or LPIN2 or PLPPR2 or PLPPR4 or PLPPR3 or LPIN3 or LPIN1 or PLPP2 or PLPP5 or PLPP3 or PLPP4
   Evidence: PMID 8403799, 9370313 Closed in the default model.

63. MAR00607, EC 2.7.7.41
   CDP-diacylglycerol-LD-PI pool + PPi ⇌ CTP + H+ + phosphatidate-LD-PI pool  (cytosol)
   Genes: CDS2 or CDS1
   Evidence: PMID 1330695, 9370329

64. Phosphatidate Cytidylyltransferase, EC 2.7.7.41
   CTP + H+ + phosphatidate-LD-PI pool → CDP-diacylglycerol-LD-PI pool + PPi  (cytosol)
   Genes: CDS2 or CDS1 Closed in the default model.

65. MAR00610, EC 2.7.8.11
   CDP-diacylglycerol-LD-PI pool + inositol → CMP + H+ + PI pool  (cytosol)
   Genes: CDIPT
   Evidence: PMID 9370331

66. MAR00593, EC 2.3.1.51
   1-acylglycerol-3P pool + acyl-CoA pool → CoA + phosphatidate-LD-SM pool  (cytosol)
   Genes: ABHD5 or AGPAT4 or MBOAT2 or AGPAT5 or AGPAT3 or AGPAT2 or MBOAT1 or LCLAT1 or AGPAT1
   Evidence: PMID 16620771 Closed in the default model.

67. MAR00601, EC 3.1.3.4
   H2O + phosphatidate-LD-SM pool → 1,2-diacylglycerol-LD-SM pool + Pi  (cytosol)
   Genes: PLPP1 or LPIN2 or PLPPR2 or PLPPR4 or PLPPR3 or LPIN3 or LPIN1 or PLPP2 or PLPP5 or PLPP3 or PLPP4
   Evidence: PMID 8403799, 9370313 Closed in the default model.

68. MAR00594, EC 2.3.1.51
   1-acylglycerol-3P-bile-PC pool + acyl-CoA-bile-PC pool → CoA + phosphatidate-bile-PC pool  (cytosol)
   Genes: ABHD5 or AGPAT4 or MBOAT2 or AGPAT5 or AGPAT3 or AGPAT2 or MBOAT1 or LCLAT1 or AGPAT1
   Evidence: PMID 16620771

69. MAR00602, EC 3.1.3.4
   H2O + phosphatidate-bile-PC pool → 1,2-diacylglycerol-bile-PC pool + Pi  (cytosol)
   Genes: PLPP1 or LPIN2 or PLPPR2 or PLPPR4 or PLPPR3 or LPIN3 or LPIN1 or PLPP2 or PLPP5 or PLPP3 or PLPP4
   Evidence: PMID 15258914, 17463059

70. MAR00613, EC 2.7.8.11
   CDP-diacylglycerol-LD-PI pool + inositol → CMP + H+ + PI pool  (endoplasmic reticulum)
   Genes: CDIPT
   Evidence: PMID 9370331

71. MAR07591, EC 1.1.1.2
   NADP+ + 1-acylglycerol-3P pool ⇌ acylglycerone-phosphate + H+ + NADPH  (cytosol)
   Genes: AKR1A1
   Evidence: PMID 7669785

72. MAR07594, EC 2.5.1.26
   acylglycerone-phosphate + Hydroxy Alkyl Chain → alkyl-glycerone-3-phosphate + H+ + fatty acid pool  (peroxisome)
   Genes: AGPS

73. MAR07612, EC 3.1.1.47
   2-acetyl-1-alkyl-sn-glycero-3-phosphocholine + H2O → 1-organyl-2-lyso-sn-glycero-3-phosphocholine + acetate + H+  (extracellular)
   Genes: PLA2G7 Closed in the default model.

74. MAR07755, EC 2.7.1.29
   ATP + glycerone → ADP + DHAP + H+  (extracellular)
   Genes: TKFC

75. MAR08362, EC 2.3.1.6
   acetylcholine + CoA → acetyl-CoA + choline  (nucleus)
   Genes: CHAT Closed in the default model.

76. MAR08421, EC 3.1.1.7, 3.1.1.8
   acetylcholine + H2O → acetate + choline + H+  (extracellular)
   Genes: ACHE or BCHE Closed in the default model.

77. MAR08519, EC 3.1.1.47
   2-acetyl-1-alkyl-sn-glycero-3-phosphocholine + H2O → 1-alkyl-2-lysoglycerol-3-phosphocholine + acetate + H+  (extracellular)
   Genes: PLA2G7 Closed in the default model.

78. MAR08522
   1-radyl-2-acyl-sn-glycero-3-phosphocholine + H2O → 1-alkyl-2-lysoglycerol-3-phosphocholine + H+ + fatty acid pool  (cytosol)

79. MAR08521
   1-alkyl-2-lysoglycerol-3-phosphocholine + acetyl-CoA → 2-acetyl-1-alkyl-sn-glycero-3-phosphocholine + CoA  (cytosol)
   Genes: LPCAT2 or LPCAT1 or LPCAT4 Closed in the default model.

80. MAR07611, EC 3.1.1.47
   2-acetyl-1-alkyl-sn-glycero-3-phosphocholine + H2O → 1-organyl-2-lyso-sn-glycero-3-phosphocholine + acetate + H+  (cytosol)
   Genes: PAFAH1B1 or PAFAH1B3 or PAFAH2 or ASPG or PAFAH1B2 Closed in the default model.

81. MAR07613, EC 2.3.1.67
   1-organyl-2-lyso-sn-glycero-3-phosphocholine + acetyl-CoA → 2-acetyl-1-alkyl-sn-glycero-3-phosphocholine + CoA  (cytosol)
   Genes: LPCAT2 or LPCAT1 Closed in the default model.

82. MAR08518, EC 3.1.1.47
   2-acetyl-1-alkyl-sn-glycero-3-phosphocholine + H2O → 1-alkyl-2-lysoglycerol-3-phosphocholine + acetate + H+  (cytosol)
   Genes: PAFAH1B1 or PAFAH1B3 or PAFAH2 or ASPG or PAFAH1B2 Closed in the default model.

83. RE3378C, EC 1.14.14.1
   1-alkyl-2-lysoglycerol-3-phosphocholine + H2O → choline + H+ + 1-Alkyl-Sn-Glycerol 3-Phosphate  (cytosol) Closed in the default model.

84. RE3039C
   acetyl-CoA + 1-Alkyl-Sn-Glycerol 3-Phosphate ⇌ CoA + 1-Alkyl-2-Acetyl-Sn-Glycerol 3-Phosphate  (cytosol)

85. Alkylacetylglycerophosphatase, EC 3.1.3.59
   H2O + 1-Alkyl-2-Acetyl-Sn-Glycerol 3-Phosphate ⇌ 1-alkyl-2-acetyl-sn-glycerol + Pi  (cytosol)
   Evidence: PMID 8786821

86. MAR08523, EC 3.1.4.4
   H2O + PC-LD pool → choline + H+ + phosphatidate-LD-PC pool  (Golgi apparatus)
   Genes: PLD1 or PLD3 or PLD2 or PLD4 Closed in the default model.

87. Phosphatidate Cytidylyltransferase, EC 2.7.7.41
   CTP + H+ + phosphatidate-LD-PI pool → PPi + CDP-diacylglycerol-LD-PI pool  (mitochondria)
   Genes: CDS2 or CDS1 Closed in the default model.

88. Diacylglycerol Phosphate Kinase (Homo Sapiens), EC 2.7.1.107
   1,2-diacylglycerol-LD-TAG pool + ATP → ADP + H+ + phosphatidate-LD-TAG pool  (nucleus)
   Genes: DGKZ or DGKI Closed in the default model.

89. Phosphatidylethanolamine N-Methyltransferase, EC 2.1.1.17
   PE-LD pool + 3 SAM → 3 H+ + PC-LD pool + 3 SAH  (endoplasmic reticulum)
   Genes: PEMT
   Evidence: PMID 9989271

90. MAR08525, EC 3.1.4.4
   H2O + PC-LD pool → choline + H+ + phosphatidate-LD-PC pool  (endoplasmic reticulum)
   Genes: PLD1 or PLD3 or PLD2 or PLD4 Closed in the default model.

91. Phosphatidylserine Decarboxylase, EC 4.1.1.65
   H+ + PS-LD pool → CO2 + PE-LD pool  (mitochondria)
   Genes: PISD
   Evidence: PMID 15052331, 9370338

92. Phosphatidylethanolamine N-Methyltransferase, EC 2.1.1.17
   PE-LD pool + 3 SAM → 3 H+ + 3 SAH + PC-LD pool  (mitochondria)
   Genes: PEMT
   Evidence: PMID 9989271

93. Choline Phosphatase, EC 3.1.4.4
   H2O + PC-LD pool → choline + H+ + phosphatidate-LD-PC pool  (mitochondria)
   Genes: PLD1
   Evidence: PMID 11481335, 8530346 Closed in the default model.

94. Alcohol Dehydrogenase (NADP+), EC 1.1.1.2
   alkyl-glycerone-3-phosphate + H+ + NADPH → NADP+ + 1-Alkyl-Sn-Glycerol 3-Phosphate  (cytosol)
   Genes: AKR1A1
   Evidence: PMID 3615425

Genes: GK5, GK2, GK, GK3, CHPT1, CEPT1, GPD1, GPD1L, GPD2, GPAM, GPAT3, GPAT4, GPAT2, ABHD5, AGPAT4, MBOAT2, AGPAT5, AGPAT3, AGPAT2, MBOAT1, LCLAT1, AGPAT1, CDS2, CDS1, PGS1, CRLS1, PLPP1, LPIN2, PLPPR2, PLPPR4, PLPPR3, LPIN3, LPIN1, PLPP2, PLPP5, PLPP3, PLPP4, CDIPT, SELENOI, PISD, PTDSS2, PTDSS1, PLD1, PLD3, PLD2, PLD4, PLD6, PLA2G10, PLA2G3, PLA2G4C, PLA2G4A, PLA2G2D, PLA2G12A, PLA2G5, PLA2G12B, PLA2G2F, PLA2G4D, PLB1, PLA2G4F, JMJD7-PLA2G4B, PLA2G1B, PLAAT3, PLA2G6, PLA2G2C, PLA2G4E, PLA2G2A, PLA2G2E, PLA2G4B, LPCAT2, LPCAT3, LPCAT1, LPCAT4, LYPLA2, PNPLA6, PLA2G15, LGALS13, CLC, LYPLA1, PNPLA7, PNPLA8, ASPG, CLCF1, LCAT, GPCPD1, CHKB, CHKA, PCYT1B, PCYT1A, CHAT, ACHE, BCHE, ETNK1, ETNK2, PHOSPHO1, PCYT2, PEMT, CYP27A1, AKR1A1, AGPS, PAFAH1B1, PAFAH1B3, PAFAH2, PAFAH1B2, PLA2G7, TKFC, ENPP6, DGKZ, DGKI, PTPMT1